One subsystem of KBase model GCF_000009085.1, a genome-scale metabolic model of Campylobacter jejuni subsp. jejuni NCTC 11168 = ATCC 700819: 7 reactions and 4 genes.
The model file names no subsystems; reactions are grouped by the subsystem or pathway that their identifiers have in BiGG, VMH, KEGG or MetaCyc, so a group may be only a fragment of its pathway.

- NADP + 5-Methyltetrahydrofolate ⇌ NADPH + H+ + 5-10-Methylenetetrahydrofolate in the cytosol. 5-methyltetrahydrofolate:NADP+ oxidoreductase (EC 1.5.1.20), encoded by metF [Cj1202].
- NADP + 5-10-Methylenetetrahydrofolate ⇌ NADPH + 5-10-Methenyltetrahydrofolate in the cytosol. 5,10-methylenetetrahydrofolate:NADP+ oxidoreductase (EC 1.5.1.5), encoded by folD [Cj0855].
- H2O + 5-10-Methenyltetrahydrofolate ⇌ H+ + 10-Formyltetrahydrofolate in the cytosol. 5,10-Methenyltetrahydrofolate 5-hydrolase(decyclizing) (EC 3.5.4.9), encoded by folD [Cj0855].
- NAD + 5-Methyltetrahydrofolate ⇌ NADH + H+ + 5-10-Methylenetetrahydrofolate in the cytosol. 5-methyltetrahydrofolate:NAD+ oxidoreductase (EC 1.5.1.20), encoded by metF [Cj1202].
- ATP + 5-Formyltetrahydrofolate → ADP + Phosphate + 5-10-Methenyltetrahydrofolate in the cytosol. 5-Formyltetrahydrofolate cyclo-ligase (ADP-forming) (EC 6.3.3.2), encoded by Cj1208.
- NADP + Tetrahydrofolate ⇌ NADPH + H+ + Dihydrofolate in the cytosol. 5,6,7,8-Tetrahydrofolate:NADP+ oxidoreductase (EC 1.5.1.3), encoded by folP [Cj0585].
- NADP + Dihydrofolate ⇌ NADPH + H+ + Folate in the cytosol. Dihydrofolate:NADP+ oxidoreductase (EC 1.5.1.3), encoded by folP [Cj0585].

Subsystem: One carbon pool by folate